One subsystem of Oscillatoria-nigro-viridis (paromita98/RECONSTRUCTION-OF-GENOME-SCALE-METABOLIC-MODEL), a genome-scale metabolic model of an organism or community that the file does not name: 4 reactions and 10 genes.

1. ATP phosphohydrolase (protein-secreting), EC 7.1.2.2, 3.6.3.14
   H2O + ATP => Phosphate + H+ + ADP  (cytosol)
   Genes: (NC_019729_1_1818653_1817271 and NC_019729_1_2133507_2134922) or NC_019729_1_2067097_2065625 or NC_019729_1_3530914_3530168 or NC_019729_1_3712547_3711777 or NC_019729_1_4109895_4111391 or NC_019729_1_4946256_4947989 or NC_019729_1_5231534_5232694 or NC_019729_1_5794789_5793719

2. UDP-N-acetyl-D-glucosamine 2-epimerase, EC 5.1.3.14
   H2O + UDP-N-acetylglucosamine => UDP + N-Acetyl-D-mannosamine  (cytosol)
   Genes: NC_019729_1_2467256_2468347

3. UDP-N-acetyl-D-glucosamine 2-epimerase, EC 5.1.3.14
   UDP-N-acetylglucosamine <=> UDP-N-acetyl-D-mannosamine  (cytosol)
   Genes: NC_019729_1_2467256_2468347

4. N-acetyl-D-mannosamine N-acetylmannosaminohydrolase, EC 5.1.3.14
   H2O + UDP-N-acetyl-D-mannosamine => UDP + N-Acetyl-D-mannosamine  (cytosol)
   Genes: NC_019729_1_2467256_2468347

Genes: NC_019729_1_1818653_1817271, NC_019729_1_2133507_2134922, NC_019729_1_2067097_2065625, NC_019729_1_3530914_3530168, NC_019729_1_3712547_3711777, NC_019729_1_4109895_4111391, NC_019729_1_4946256_4947989, NC_019729_1_5231534_5232694, NC_019729_1_5794789_5793719, NC_019729_1_2467256_2468347

Subsystem: poly(3-O-beta-D-glucopyranosyl-N-acetylgalactosamine 1-phosphate) wall teichoic acid biosynthesis